Pathway: Quorum sensing - Listeria monocytogenes SLCC2372 (serotype 1/2c)
KEGG pathway lmx02024
Organism: Listeria monocytogenes SLCC2372 (serotype 1/2c) (Prokaryotes > Bacteria > Bacilli > Listeria)
The steps and any description are KEGG's general ones. This genome's genes are matched to them by orthology.
Class: Cellular Processes > Cellular community - prokaryotes

Quorum sensing (QS) is a regulatory system that allows bacteria to share information about cell density and adjust gene expression accordingly. All QS bacteria produce and release chemical signal molecules called autoinducers (AIs) that increase in concentration as a function of cell density. The most commonly studied AIs belong to one of the following three categories: acylated homoserine lactones, also referred to as AI-1, used by Gram-negative bacteria; peptide signals, used by Gram-positive bacteria; and AI-2, used by both Gram-negative and Gram-positive bacteria. QS can be divided into at least 4 steps: production of AIs by the bacterial cell; release of AIs, either actively or passively, into the surrounding environment; recognition of AIs by specific receptors; and leading to changes in gene regulation once they exceed a threshold concentration. The processes controlled by QS include virulence, competence, conjugation, antibiotic production, motility, sporulation, and biofilm formation.

Interactions and regulation (reference wiring, genes placed by orthology)
- agrC activates agrA by phosphorylation.
- agrA induces expression of agrA, agrC and agrB.
- luxS is linked to R-THMF (relation type not given).
- agrB is linked to agrC via GBAP.

Genes
- luxS (LMOSLCC2372_1349): S-ribosylhomocysteinase (autoinducer-2 production protein) [K07173; EC 4.4.1.21]
- hfq (LMOSLCC2372_1356): host factor-1 protein [K03666]
- trpE (LMOSLCC2372_1698): anthranilate synthase component I [K01657; EC 4.1.3.27]
- trpG (LMOSLCC2372_1697): anthranilate synthase, glutamine amidotransferase component [K01658; EC 4.1.3.27]
- kdpE (LMOSLCC2372_2755): DNA-binding response regulator [K07667]
- LMOSLCC2372_0451: glutamate decarboxylase [K01580; EC 4.1.1.15]
- gadG (LMOSLCC2372_2426): glutamate decarboxylase beta [K01580; EC 4.1.1.15]
- gadB (LMOSLCC2372_2496): glutamate decarboxylase beta [K01580; EC 4.1.1.15]
- gadC (LMOSLCC2372_2425): glutamate/gamma-aminobutyrate antiporter [K20265]
- LMOSLCC2372_0037: amino acid permease family protein [K20265]
- LMOSLCC2372_0452: glutamate/gamma-aminobutyrate antiporter [K20265]
- LMOSLCC2372_1206: putative membrane protein [K09936]
- LMOSLCC2372_1207: putative membrane protein [K09936]
- agrB (LMOSLCC2372_0048): accessory gene regulator protein B [K07813]
- agrC (LMOSLCC2372_0050): accessory gene regulator protein C [K07706; EC 2.7.13.3]
- agrA (LMOSLCC2372_0051): accessory gene regulator protein A [K07707]
- hly (LMOSLCC2372_0203): listeriolysin O [K11031]
- oppA (LMOSLCC2372_2264): oligopeptide ABC transporter, oligopeptide-binding protein [K15580]
- oppB (LMOSLCC2372_2263): oligopeptide ABC transporter, permease protein [K15581]
- oppC (LMOSLCC2372_2262): oligopeptide ABC transporter, permease protein [K15582]
- oppD (LMOSLCC2372_2261): oligopeptide ABC transporter, ATP-binding protein [K15583]
- oppF (LMOSLCC2372_2260): oligopeptide ABC transporter, ATP-binding protein [K10823]
- LMOSLCC2372_0135: oligopeptide ABC transporter, oligopeptide-binding protein [K02035]
- LMOSLCC2372_0153: bacterial extracellular solute-binding protein, family 5 [K02035]
- LMOSLCC2372_2633: bacterial extracellular solute-binding protein, family 5 [K02035]
- LMOSLCC2372_0136: oligopeptide ABC transporter, permease protein [K02033]
- LMOSLCC2372_0137: oligopeptide ABC transporter, permease protein [K02034]
- LMOSLCC2372_0270: oligopeptide transport system permease protein [K02034]
- lacD (LMOSLCC2372_0548): putative tagatose 1,6-diphosphate aldolase [K01635; EC 4.1.2.40]
- oxaA2 (LMOSLCC2372_1441): inner membrane protein oxaA2 precursor [K03217]
- oxaA1 (LMOSLCC2372_2933): membrane protein OxaA 1 precursor [K03217]
- LMOSLCC2372_2395: similar to competence transcription factor ComK, C-terminal part [K02250]
- secDF (LMOSLCC2372_1589): protein-export membrane protein SecDF [K12257]
- secE (LMOSLCC2372_0246): preprotein translocase, SecE subunit [K03073]
- secG (LMOSLCC2372_2513): preprotein translocase, SecG subunit [K03075]
- secY (LMOSLCC2372_2678): preprotein translocase, SecY subunit [K03076]
- yajC (LMOSLCC2372_1591): preprotein translocase subunit [K03210]
- secA2 (LMOSLCC2372_0592): preprotein translocase, SecA subunit [K03070; EC 7.4.2.8]
- secA (LMOSLCC2372_2573): preprotein translocase, SecA subunit [K03070; EC 7.4.2.8]
- ftsY (LMOSLCC2372_1869): cell division ABC transporter, substrate-binding protein [K03110]
- ffh (LMOSLCC2372_1867): signal recognition particle protein [K03106; EC 3.6.5.4]
- degU (LMOSLCC2372_2578): DNA-binding response regulator [K07692]
- plcB (LMOSLCC2372_0206): phosphatidylcholine-specific phospholipase C [K01114; EC 3.1.4.3]
